A KEGG organism pathway
Organism: Allostella humosa (Prokaryotes > Bacteria > Alphaproteobacteria > Allostella)
Derived from the reference map by orthology, which does not show that the pathway is active here.

Reaction sequence 1
Step 1: Sedoheptulose 7-phosphate <=> D-glycero-beta-D-manno-Heptose 7-phosphate (R05645, EC 5.3.1.28). Catalysed by D-sedoheptulose 7-phosphate isomerase: gmhA (STHU_52490).
Step 2: D-glycero-beta-D-manno-Heptose 7-phosphate => D-glycero-beta-D-manno-Heptose 1,7-bisphosphate. ATP + D-glycero-beta-D-manno-Heptose 7-phosphate <=> ADP + D-glycero-beta-D-manno-Heptose 1,7-bisphosphate (R05646, EC 2.7.1.167). Catalysed by D-beta-D-heptose 7-phosphate kinase / D-beta-D-heptose 1-phosphate adenosyltransferase: hldE (STHU_52500).
Step 3: D-glycero-beta-D-manno-Heptose 1,7-bisphosphate => D-glycero-beta-D-manno-Heptose 1-phosphate. D-glycero-beta-D-manno-Heptose 1,7-bisphosphate + H2O <=> D-glycero-beta-D-manno-Heptose 1-phosphate + Orthophosphate (R05647, EC 3.1.3.82). Catalysed by D-glycero-D-manno-heptose 1,7-bisphosphate phosphatase: STHU_49100.
Step 4: D-glycero-beta-D-manno-Heptose 1-phosphate => ADP-D-glycero-beta-D-manno-heptose. ATP + D-glycero-beta-D-manno-Heptose 1-phosphate <=> Diphosphate + ADP-D-glycero-beta-D-manno-heptose (R05644, EC 2.7.7.70). Catalysed by D-beta-D-heptose 7-phosphate kinase / D-beta-D-heptose 1-phosphate adenosyltransferase: hldE.
Step 5: ADP-D-glycero-beta-D-manno-heptose <=> ADP-L-glycero-beta-D-manno-heptose (R05176, EC 5.1.3.20). Catalysed by ADP-L-glycero-D-manno-heptose 6-epimerase: hldD (STHU_47700).

Reaction sequence 2
Step 1: D-Glucose 1-phosphate => dTDP-glucose. dTTP + D-Glucose 1-phosphate <=> Diphosphate + dTDP-glucose (R02328, EC 2.7.7.24). Catalysed by glucose-1-phosphate thymidylyltransferase: STHU_36960.
Step 2: dTDP-glucose => dTDP-4-oxo-6-deoxy-D-glucose. dTDP-glucose <=> dTDP-4-oxo-6-deoxy-D-glucose + H2O (R06513, EC 4.2.1.46). Catalysed by dTDP-glucose 4,6-dehydratase: STHU_36980.
Step 3: dTDP-4-oxo-6-deoxy-D-glucose <=> dTDP-4-dehydro-beta-L-rhamnose (R06514, EC 5.1.3.13). Catalysed by dTDP-4-dehydrorhamnose 3,5-epimerase: STHU_36990.
Step 4: dTDP-4-dehydro-beta-L-rhamnose => dTDP-L-rhamnose. dTDP-L-rhamnose + NADP+ <=> dTDP-4-dehydro-beta-L-rhamnose + NADPH + H+ (R02777, EC 1.1.1.133). Catalysed by dTDP-4-dehydrorhamnose reductase: STHU_01630, STHU_36970.

Reaction sequence 3
Step 1: D-Fructose 6-phosphate => D-Glucosamine 6-phosphate. L-Glutamine + D-Fructose 6-phosphate <=> L-Glutamate + D-Glucosamine 6-phosphate (R00768, EC 2.6.1.16). Catalysed by glutamine---fructose-6-phosphate transaminase (isomerizing): glmS (STHU_17400).
Step 2: D-Glucosamine 6-phosphate => alpha-D-Glucosamine 1-phosphate. alpha-D-Glucosamine 1-phosphate <=> D-Glucosamine 6-phosphate (R02060, EC 5.4.2.10). Catalysed by phosphoglucosamine mutase: STHU_49680.
Step 3: alpha-D-Glucosamine 1-phosphate => N-Acetyl-alpha-D-glucosamine 1-phosphate. Acetyl-CoA + alpha-D-Glucosamine 1-phosphate <=> CoA + N-Acetyl-alpha-D-glucosamine 1-phosphate (R05332, EC 2.3.1.157). Catalysed by bifunctional UDP-N-acetylglucosamine pyrophosphorylase / glucosamine-1-phosphate N-acetyltransferase: STHU_14300, glmU (STHU_17390).
Step 4: N-Acetyl-alpha-D-glucosamine 1-phosphate => UDP-N-acetyl-alpha-D-glucosamine. UTP + N-Acetyl-alpha-D-glucosamine 1-phosphate <=> Diphosphate + UDP-N-acetyl-alpha-D-glucosamine (R00416, EC 2.7.7.23). Catalysed by bifunctional UDP-N-acetylglucosamine pyrophosphorylase / glucosamine-1-phosphate N-acetyltransferase: STHU_14300, glmU.

Reaction sequence 4
Step 1: UDP-glucose => UDP-glucuronate. UDP-glucose + H2O + 2 NAD+ <=> UDP-glucuronate + 2 NADH + 2 H+ (R00286, EC 1.1.1.22). Catalysed by UDPglucose 6-dehydrogenase: STHU_36670.
Step 2: UDP-glucuronate => UDP-D-xylose. UDP-glucuronate <=> UDP-D-xylose + CO2 (R01384, EC 4.1.1.35). Catalysed by UDP-glucuronate decarboxylase: STHU_52240.
Step 3: UDP-D-xylose <=> UDP-L-arabinose. UDP-L-arabinose <=> UDP-D-xylose (R01473, EC 5.1.3.5). Catalysed by UDP-arabinose 4-epimerase: STHU_39560.

Reaction sequence 5
Step 1: D-Fructose 6-phosphate <=> D-Mannose 6-phosphate. D-Mannose 6-phosphate <=> D-Fructose 6-phosphate (R00772, EC 5.3.1.8). Catalysed by mannose-1-phosphate guanylyltransferase / mannose-6-phosphate isomerase: xanB (STHU_41320).
Step 2: D-Mannose 6-phosphate <=> D-Mannose 1-phosphate (R01818, EC 5.4.2.8). Catalysed by phosphomannomutase: STHU_36660.
Step 3: D-Mannose 1-phosphate => GDP-mannose. GTP + D-Mannose 1-phosphate <=> Diphosphate + GDP-mannose (R00885, EC 2.7.7.13). Catalysed by mannose-1-phosphate guanylyltransferase / mannose-6-phosphate isomerase: xanB.

Reaction sequence 6
Step 1: GDP-mannose => GDP-4-dehydro-6-deoxy-D-mannose. GDP-mannose <=> GDP-4-dehydro-6-deoxy-D-mannose + H2O (R00888, EC 4.2.1.47). Catalysed by GDPmannose 4,6-dehydratase: gmd_1 (STHU_12970), gmd_2 (STHU_48440).
Step 2: GDP-4-dehydro-6-deoxy-D-mannose => GDP-L-fucose. GDP-L-fucose + NADP+ <=> GDP-4-dehydro-6-deoxy-D-mannose + NADPH + H+ (R05692, EC 1.1.1.271). Catalysed by GDP-L-fucose synthase: fcl (STHU_48450).

Reaction sequence 7
Step 1: UDP-glucose <=> UDP-alpha-D-galactose (R00291, EC 5.1.3.2). Catalysed by UDP-glucose 4-epimerase: STHU_30540, STHU_39490, STHU_54140.
Step 2: UDP-alpha-D-galactose <=> UDP-alpha-D-galactofuranose (R00505, EC 5.4.99.9). Catalysed by UDP-galactopyranose mutase: STHU_20660.

Reaction sequence 8 (genes listed for only part of it)
Step 1: D-Ribulose 5-phosphate => D-Arabinose 5-phosphate. D-Arabinose 5-phosphate <=> D-Ribulose 5-phosphate (R01530, EC 5.3.1.13). Catalysed by arabinose-5-phosphate isomerase: STHU_00780.
Step 2: D-Arabinose 5-phosphate => 3-Deoxy-D-manno-octulosonate 8-phosphate. 3-Deoxy-D-manno-octulosonate 8-phosphate + Orthophosphate <=> Phosphoenolpyruvate + D-Arabinose 5-phosphate + H2O (R03254, EC 2.5.1.55). Catalysed by 2-dehydro-3-deoxyphosphooctonate aldolase (KDO 8-P synthase): kdsA (STHU_25710).
Step 3: 3-Deoxy-D-manno-octulosonate 8-phosphate => 3-Deoxy-D-manno-octulosonate. Reaction R03350. No gene is listed for this step.
Step 4: 3-Deoxy-D-manno-octulosonate => CMP-3-deoxy-D-manno-octulosonate. CTP + 3-Deoxy-D-manno-octulosonate <=> Diphosphate + CMP-3-deoxy-D-manno-octulosonate (R03351, EC 2.7.7.38). Catalysed by 3-deoxy-manno-octulosonate cytidylyltransferase (CMP-KDO synthetase): kdsB (STHU_52190).

Reaction sequence 9 (genes listed for only part of it)
Step 1: 1,6-Anhydro-N-acetyl-beta-muramate => N-Acetylmuramic acid 6-phosphate. ATP + 1,6-Anhydro-N-acetyl-beta-muramate + H2O <=> ADP + N-Acetylmuramic acid 6-phosphate (R12755, EC 2.7.1.170). Catalysed by anhydro-N-acetylmuramic acid kinase: anmK (STHU_31410).
Step 2: N-Acetylmuramic acid 6-phosphate => N-Acetylmuramate. Reaction R11785. No gene is listed for this step.
Step 3: N-Acetylmuramate => N-Acetylmuramic acid alpha-1-phosphate. N-Acetylmuramate + ATP <=> N-Acetylmuramic acid alpha-1-phosphate + ADP (R11024, EC 2.7.1.221). Catalysed by N-acetylmuramate 1-kinase: STHU_00590.
Step 4: N-Acetylmuramic acid alpha-1-phosphate => UDP-N-acetylmuramate. N-Acetylmuramic acid alpha-1-phosphate + UTP <=> UDP-N-acetylmuramate + Diphosphate (R11025, EC 2.7.7.99). Catalysed by N-acetyl-alpha-D-muramate 1-phosphate uridylyltransferase: STHU_00580.

Reaction sequence 10 (genes listed for only part of it)
Step 1: alpha-D-Glucose => alpha-D-Glucose 6-phosphate. ATP + alpha-D-Glucose <=> ADP + alpha-D-Glucose 6-phosphate (R01786, EC 2.7.1.2). Catalysed by glucokinase: glk (STHU_27330); glucokinase: STHU_32360.
Step 2: alpha-D-Glucose 6-phosphate => D-Glucose 1-phosphate. Reaction R00959. No gene is listed for this step.
Step 3: D-Glucose 1-phosphate => UDP-glucose. UTP + D-Glucose 1-phosphate <=> Diphosphate + UDP-glucose (R00289, EC 2.7.7.9). Catalysed by UTP--glucose-1-phosphate uridylyltransferase: STHU_36680.

Reaction sequence 11 (genes listed for only part of it)
Step 1: Sedoheptulose 7-phosphate <=> D-glycero-alpha-D-manno-Heptose 7-phosphate (R09769, EC 5.3.1.28). Catalysed by D-sedoheptulose 7-phosphate isomerase: gmhA.
Step 2: D-glycero-alpha-D-manno-Heptose 7-phosphate => D-glycero-alpha-D-manno-Heptose 1,7-bisphosphate. Reaction R09770. No gene is listed for this step.
Step 3: D-glycero-alpha-D-manno-Heptose 1,7-bisphosphate => D-glycero-alpha-D-manno-Heptose 1-phosphate. D-glycero-alpha-D-manno-Heptose 1,7-bisphosphate + H2O <=> D-glycero-alpha-D-manno-Heptose 1-phosphate + Orthophosphate (R09771, EC 3.1.3.83). Catalysed by D-glycero-D-manno-heptose 1,7-bisphosphate phosphatase: STHU_49100.
Step 4: D-glycero-alpha-D-manno-Heptose 1-phosphate => GDP-D-glycero-alpha-D-manno-heptose. Reaction R09772. No gene is listed for this step.

Further reactions
  UDP-N-acetyl-alpha-D-glucosamine => UDP-N-acetyl-3-(1-carboxyvinyl)-D-glucosamine. Phosphoenolpyruvate + UDP-N-acetyl-alpha-D-glucosamine <=> UDP-N-acetyl-3-(1-carboxyvinyl)-D-glucosamine + Orthophosphate (R00660, EC 2.5.1.7). Catalysed by UDP-N-acetylglucosamine 1-carboxyvinyltransferase: murA_1 (STHU_21190), murA_2 (STHU_30040).
  dTDP-4-oxo-6-deoxy-D-glucose => dTDP-3,4-dioxo-2,6-dideoxy-D-glucose. dTDP-4-oxo-6-deoxy-D-glucose <=> dTDP-3,4-dioxo-2,6-dideoxy-D-glucose + H2O (R05518, EC 4.2.1.159). Catalysed by dTDP-4-dehydro-6-deoxy-alpha-D-glucopyranose 2,3-dehydratase: STHU_14710.
  CDP-4-dehydro-6-deoxy-D-glucose => CDP-4-dehydro-3,6-dideoxy-D-glucose. CDP-4-dehydro-3,6-dideoxy-D-glucose + NAD+ + H2O <=> CDP-4-dehydro-6-deoxy-D-glucose + NADH + H+ (R03391, EC 1.17.1.1). Catalysed by CDP-4-dehydro-6-deoxyglucose reductase, E3: STHU_53700.
  CDP-4-dehydro-6-deoxy-D-glucose => CDP-4-dehydro-3,6-dideoxy-D-glucose. CDP-4-dehydro-3,6-dideoxy-D-glucose + NADP+ + H2O <=> CDP-4-dehydro-6-deoxy-D-glucose + NADPH + H+ (R03392, EC 1.17.1.1). Catalysed by CDP-4-dehydro-6-deoxyglucose reductase, E3: STHU_53700.
  CDP-3,6-dideoxy-D-glucose <=> CDP-3,6-dideoxy-D-mannose (R04266, EC 5.1.3.10). Catalysed by CDP-paratose 2-epimerase: STHU_14620, STHU_14630.
  UDP-2-acetamido-2-deoxy-alpha-D-ribo-hex-3-uluronate => UDP-2-acetamido-3-amino-2,3-dideoxy-alpha-D-glucuronate. UDP-2-acetamido-2-deoxy-alpha-D-ribo-hex-3-uluronate + L-Glutamate <=> UDP-2-acetamido-3-amino-2,3-dideoxy-alpha-D-glucuronate + 2-Oxoglutarate (R10141, EC 2.6.1.98). Catalysed by UDP-2-acetamido-2-deoxy-ribo-hexuluronate aminotransferase: STHU_26610.
  UDP-glucuronate <=> UDP-D-galacturonate (R01385, EC 5.1.3.6). Catalysed by UDP-glucuronate 4-epimerase: STHU_07510, lspL (STHU_37820).
  UDP-N-acetyl-alpha-D-glucosamine <=> UDP-N-acetyl-D-mannosamine (R00420, EC 5.1.3.14). Catalysed by UDP-N-acetylglucosamine 2-epimerase (non-hydrolysing): STHU_01620.
  alpha-D-Glucose 6-phosphate <=> D-Fructose 6-phosphate (R13199, EC 5.3.1.9). Catalysed by glucose-6-phosphate isomerase: pgi (STHU_52720).
  UDP-L-arabinose <=> UDP-L-arabinofuranose (R09009, EC 5.4.99.9). Catalysed by UDP-galactopyranose mutase: STHU_20660.
  N-Acetyl-D-glucosamine => N-Acetyl-alpha-D-glucosamine 1-phosphate. N-Acetyl-D-glucosamine + ATP <=> N-Acetyl-alpha-D-glucosamine 1-phosphate + ADP (R08968, EC 2.7.1.162, 2.7.1.-). Catalysed by N-acetylmuramate 1-kinase: STHU_00590.
  D-Fructose => D-Fructose 6-phosphate. ATP + D-Fructose <=> ADP + D-Fructose 6-phosphate (R00760, EC 2.7.1.4). Catalysed by fructokinase: STHU_31700.

Name of this pathway: Biosynthesis of nucleotide sugars - Allostella humosa
KEGG pathway shum01250
Class: Pathway map

Modules complete in this genome
  ADP-LDmanHep biosynthesis, sedoheptulose-7P => ADP-LDmanHep (M00064)
  dTDP-L-Rha biosynthesis, Glc-1P => dTDP-L-Rha (M00793)
  UDP-GlcNAc biosynthesis, prokaryotes, Fru-6P => UDP-GlcNAc (M00909)
  GDP-L-Fuc biosynthesis, GDP-Man => GDP-L-Fuc (M01016)
  UDP-Xyl/L-Ara biosynthesis, UDP-Glc => UDP-Xyl => UDP-L-Ala (M00997)
  UDP-GlcA/GalA biosynthesis, UDP-Glc => UDP-GlcA => UDP-GalA (M00999)
  UDP-Galf biosynthesis, UDP-Glc => UDP-Galf (M01004)
  GDP-Man biosynthesis, Fru-6P => GDP-Man (M01000)
